One subsystem of Model Exported from COBRA Toolbox (emilpaulitz/PCM), a genome-scale metabolic model of an organism or community that the file does not name: 53 reactions and 25 genes.

1. (S)-malate:NADP+ oxidoreductase, EC 1.1.1.82
   NADP+ + Malate => NADPH + Oxaloacetate + H+, proton  (chloroplast)
   Genes: ATBur_0_5G57080

2. (S)-malate:NADP+ oxidoreductase (reversible), EC 1.1.1.82
   NADPH + Oxaloacetate + H+, proton => NADP+ + Malate  (chloroplast)
   Genes: ATBur_0_5G57080

3. L-Aspartate:2-oxoglutarate aminotransferase (reversible), EC 2.6.1.1
   Glutamate + Oxaloacetate => alpha-Ketoglutarate, 2-Oxoglutarate + Aspartate  (chloroplast)
   Genes: ATBur_0_2G21850

4. L-Aspartate:2-oxoglutarate aminotransferase, EC 2.6.1.1
   alpha-Ketoglutarate, 2-Oxoglutarate + Aspartate => Glutamate + Oxaloacetate  (chloroplast)
   Genes: ATBur_0_2G21850

5. L-Aspartate:2-oxoglutarate aminotransferase (reversible), EC 2.6.1.1
   Glutamate + Oxaloacetate => alpha-Ketoglutarate, 2-Oxoglutarate + Aspartate  (chloroplast)
   Genes: ATBur_0_4G39080

6. L-Aspartate:2-oxoglutarate aminotransferase, EC 2.6.1.1
   alpha-Ketoglutarate, 2-Oxoglutarate + Aspartate => Glutamate + Oxaloacetate  (chloroplast)
   Genes: ATBur_0_4G39080

7. D-glyceraldehyde-3-phosphate:NAD+ oxidoreductase (phosphorylating) (reversible), EC 1.2.1.12
   NADH + H+, proton + 3-Phospho-D-glyceroyl phosphate => Orthophosphate + Glyceraldehyde 3-phosphate + NAD+  (chloroplast)
   Genes: ATBur_0_1G24940

8. D-glyceraldehyde-3-phosphate aldose-ketose-isomerase, EC 5.3.1.1
   Glyceraldehyde 3-phosphate => glycerone phosphate  (chloroplast)
   Genes: ATBur_0_2G20880

9. D-glyceraldehyde-3-phosphate aldose-ketose-isomerase (reversible), EC 5.3.1.1
   glycerone phosphate => Glyceraldehyde 3-phosphate  (chloroplast)
   Genes: ATBur_0_2G20880

10. D-glyceraldehyde-3-phosphate:NAD+ oxidoreductase (phosphorylating), EC 1.2.1.12
   Orthophosphate + Glyceraldehyde 3-phosphate + NAD+ => NADH + H+, proton + 3-Phospho-D-glyceroyl phosphate  (chloroplast)
   Genes: ATBur_0_1G24940

11. D-glyceraldehyde-3-phosphate:NAD+ oxidoreductase (phosphorylating) (reversible), EC 1.2.1.12
   NADH + H+, proton + 3-Phospho-D-glyceroyl phosphate => Orthophosphate + Glyceraldehyde 3-phosphate + NAD+  (chloroplast)
   Genes: ATBur_0_1G71390

12. D-glyceraldehyde-3-phosphate:NAD+ oxidoreductase (phosphorylating), EC 1.2.1.12
   Orthophosphate + Glyceraldehyde 3-phosphate + NAD+ => NADH + H+, proton + 3-Phospho-D-glyceroyl phosphate  (chloroplast)
   Genes: ATBur_0_1G71390

13. D-glyceraldehyde-3-phosphate:NADP+ oxidoreductase (phosphorylating), EC 1.2.1.13
   NADPH + H+, proton + 3-Phospho-D-glyceroyl phosphate => NADP+ + Orthophosphate + Glyceraldehyde 3-phosphate  (chloroplast)
   Genes: ATBur_0_3G35640

14. D-Fructose 6-phosphate:D-glyceraldehyde-3-phosphate glycolaldehyde transferase, EC 2.2.1.1
   D-Fructose 6-phosphate + Glyceraldehyde 3-phosphate => 2 H+, proton + Xylulose 5-phosphate + Erythrose 4-phosphate  (chloroplast)
   Genes: ATBur_0_2G44000

15. D-glyceraldehyde-3-phosphate:NADP+ oxidoreductase (phosphorylating), EC 1.2.1.13
   NADPH + H+, proton + 3-Phospho-D-glyceroyl phosphate => NADP+ + Orthophosphate + Glyceraldehyde 3-phosphate  (chloroplast)
   Genes: ATBur_0_1G21660 and ATBur_0_1G41780

16. D-Fructose 6-phosphate:D-glyceraldehyde-3-phosphate glycolaldehyde transferase, EC 2.2.1.1
   D-Fructose 6-phosphate + Glyceraldehyde 3-phosphate => 2 H+, proton + Xylulose 5-phosphate + Erythrose 4-phosphate  (chloroplast)
   Genes: ATBur_0_3G55600

17. D-glyceraldehyde-3-phosphate:NADP+ oxidoreductase (phosphorylating), EC 1.2.1.13
   NADPH + H+, proton + 3-Phospho-D-glyceroyl phosphate => NADP+ + Orthophosphate + Glyceraldehyde 3-phosphate  (chloroplast)
   Genes: ATBur_0_1G21660 and ATBur_0_3G35640

18. D-fructose-1,6-bisphosphate D-glyceraldehyde-3-phosphate-lyase (glycerone-phosphate-forming) (reversible), EC 4.1.2.13
   4 H+, proton + glycerone phosphate + Glyceraldehyde 3-phosphate => Fructose 1,6-bisphosphate  (chloroplast)
   Genes: ATBur_0_2G10110

19. D-Fructose-1,6-bisphosphate 1-phosphohydrolase, EC 3.1.3.11
   H2O, water + Fructose 1,6-bisphosphate => Orthophosphate + 2 H+, proton + D-Fructose 6-phosphate  (chloroplast)
   Genes: ATBur_0_3G49330

20. D-glyceraldehyde-3-phosphate:NADP+ oxidoreductase (phosphorylating), EC 1.2.1.13
   NADPH + H+, proton + 3-Phospho-D-glyceroyl phosphate => NADP+ + Orthophosphate + Glyceraldehyde 3-phosphate  (chloroplast)
   Genes: ATBur_0_1G41780 and ATBur_0_3G35640

21. D-fructose-1,6-bisphosphate D-glyceraldehyde-3-phosphate-lyase (glycerone-phosphate-forming) (reversible), EC 4.1.2.13
   4 H+, proton + glycerone phosphate + Glyceraldehyde 3-phosphate => Fructose 1,6-bisphosphate  (chloroplast)
   Genes: ATBur_0_2G21050

22. D-fructose-1,6-bisphosphate D-glyceraldehyde-3-phosphate-lyase (glycerone-phosphate-forming), EC 4.1.2.13
   Fructose 1,6-bisphosphate => 4 H+, proton + glycerone phosphate + Glyceraldehyde 3-phosphate  (chloroplast)
   Genes: ATBur_0_2G10110

23. D-Fructose 6-phosphate:D-glyceraldehyde-3-phosphate glycolaldehyde transferase (reversible), EC 2.2.1.1
   2 H+, proton + Xylulose 5-phosphate + Erythrose 4-phosphate => D-Fructose 6-phosphate + Glyceraldehyde 3-phosphate  (chloroplast)
   Genes: ATBur_0_2G44000

24. D-fructose-1,6-bisphosphate D-glyceraldehyde-3-phosphate-lyase (glycerone-phosphate-forming) (reversible), EC 4.1.2.13
   4 H+, proton + glycerone phosphate + Glyceraldehyde 3-phosphate => Fructose 1,6-bisphosphate  (chloroplast)
   Genes: ATBur_0_4G46120

25. D-fructose-1,6-bisphosphate D-glyceraldehyde-3-phosphate-lyase (glycerone-phosphate-forming), EC 4.1.2.13
   Fructose 1,6-bisphosphate => 4 H+, proton + glycerone phosphate + Glyceraldehyde 3-phosphate  (chloroplast)
   Genes: ATBur_0_2G21050

26. D-Fructose 6-phosphate:D-glyceraldehyde-3-phosphate glycolaldehyde transferase (reversible), EC 2.2.1.1
   2 H+, proton + Xylulose 5-phosphate + Erythrose 4-phosphate => D-Fructose 6-phosphate + Glyceraldehyde 3-phosphate  (chloroplast)
   Genes: ATBur_0_3G55600

27. D-xylulose-5-phosphate:thiamin diphosphate glycolaldehydetransferase; (reversible), EC 2.2.1.1
   Glyceraldehyde 3-phosphate + alpha,beta-Dihydroxyethyl-TPP => ThPP, Thiamine pyrophosphate + 2 H+, proton + Xylulose 5-phosphate  (chloroplast)
   Genes: ATBur_0_2G44000

28. D-xylulose-5-phosphate:thiamin diphosphate glycolaldehydetransferase;, EC 2.2.1.1
   ThPP, Thiamine pyrophosphate + 2 H+, proton + Xylulose 5-phosphate => Glyceraldehyde 3-phosphate + alpha,beta-Dihydroxyethyl-TPP  (chloroplast)
   Genes: ATBur_0_2G44000

29. D-xylulose-5-phosphate:thiamin diphosphate glycolaldehydetransferase; (reversible), EC 2.2.1.1
   Glyceraldehyde 3-phosphate + alpha,beta-Dihydroxyethyl-TPP => ThPP, Thiamine pyrophosphate + 2 H+, proton + Xylulose 5-phosphate  (chloroplast)
   Genes: ATBur_0_3G55600

30. D-xylulose-5-phosphate:thiamin diphosphate glycolaldehydetransferase;, EC 2.2.1.1
   ThPP, Thiamine pyrophosphate + 2 H+, proton + Xylulose 5-phosphate => Glyceraldehyde 3-phosphate + alpha,beta-Dihydroxyethyl-TPP  (chloroplast)
   Genes: ATBur_0_3G55600

31. D-sedoheptulose-7-phosphate:thiamin diphosphate glycolaldehydetransferase (reversible), EC 2.2.1.1
   D-Ribose 5-phosphate + alpha,beta-Dihydroxyethyl-TPP => ThPP, Thiamine pyrophosphate + 2 H+, proton + Sedoheptulose 7-phosphate  (chloroplast)
   Genes: ATBur_0_2G44000

32. D-sedoheptulose-7-phosphate:thiamin diphosphate glycolaldehydetransferase, EC 2.2.1.1
   ThPP, Thiamine pyrophosphate + 2 H+, proton + Sedoheptulose 7-phosphate => D-Ribose 5-phosphate + alpha,beta-Dihydroxyethyl-TPP  (chloroplast)
   Genes: ATBur_0_2G44000

33. D-ribose-5-phosphate aldose-ketose-isomerase, EC 5.3.1.6
   D-Ribose 5-phosphate => Ribulose 5-phosphate  (chloroplast)
   Genes: ATBur_0_3G13960

34. D-ribose-5-phosphate aldose-ketose-isomerase (reversible), EC 5.3.1.6
   Ribulose 5-phosphate => D-Ribose 5-phosphate  (chloroplast)
   Genes: ATBur_0_3G13960

35. D-sedoheptulose-7-phosphate:thiamin diphosphate glycolaldehydetransferase (reversible), EC 2.2.1.1
   D-Ribose 5-phosphate + alpha,beta-Dihydroxyethyl-TPP => ThPP, Thiamine pyrophosphate + 2 H+, proton + Sedoheptulose 7-phosphate  (chloroplast)
   Genes: ATBur_0_3G55600

36. D-sedoheptulose-7-phosphate:thiamin diphosphate glycolaldehydetransferase, EC 2.2.1.1
   ThPP, Thiamine pyrophosphate + 2 H+, proton + Sedoheptulose 7-phosphate => D-Ribose 5-phosphate + alpha,beta-Dihydroxyethyl-TPP  (chloroplast)
   Genes: ATBur_0_3G55600

37. Ru5P kinase, EC 2.7.1.19
   Adenosine 5-triphosphate + Ribulose 5-phosphate => Adenosine 5-diphosphate + H+, proton + Ribulose 1,5-bisphosphate  (chloroplast)
   Genes: ATBur_0_1G38440
   KEGG R01523

38. ATP:3-phospho-D-glycerate 1-phosphotransferase (reversible), EC 2.7.2.3
   Adenosine 5-diphosphate + 3-Phospho-D-glyceroyl phosphate => Adenosine 5-triphosphate + 3-Phosphoglycerate  (chloroplast)
   Genes: ATBur_0_1G51190

39. ATP:3-phospho-D-glycerate 1-phosphotransferase, EC 2.7.2.3
   Adenosine 5-triphosphate + 3-Phosphoglycerate => Adenosine 5-diphosphate + 3-Phospho-D-glyceroyl phosphate  (chloroplast)
   Genes: ATBur_0_1G51190

40. ATP:3-phospho-D-glycerate 1-phosphotransferase (reversible), EC 2.7.2.3
   Adenosine 5-diphosphate + 3-Phospho-D-glyceroyl phosphate => Adenosine 5-triphosphate + 3-Phosphoglycerate  (chloroplast)
   Genes: ATBur_0_3G21650

41. ATP:3-phospho-D-glycerate 1-phosphotransferase, EC 2.7.2.3
   Adenosine 5-triphosphate + 3-Phosphoglycerate => Adenosine 5-diphosphate + 3-Phospho-D-glyceroyl phosphate  (chloroplast)
   Genes: ATBur_0_3G21650

42. RuBisCO, EC 4.1.1.39
   H2O, water + Ribulose 1,5-bisphosphate + CO2, carbon dioxide => 2 H+, proton + 2 3-Phosphoglycerate + rubisco carboxylation/oxygenation constraint  (chloroplast)
   Genes: ATBur_0_1G59650 and AtCg00490
   KEGG R00024

43. RuBisCO, EC 4.1.1.39
   H2O, water + Ribulose 1,5-bisphosphate + CO2, carbon dioxide => 2 H+, proton + 2 3-Phosphoglycerate + rubisco carboxylation/oxygenation constraint  (chloroplast)
   Genes: ATBur_0_5G38070 and AtCg00490
   KEGG R00024

44. RuBisCO, EC 4.1.1.39
   H2O, water + Ribulose 1,5-bisphosphate + CO2, carbon dioxide => 2 H+, proton + 2 3-Phosphoglycerate + rubisco carboxylation/oxygenation constraint  (chloroplast)
   Genes: ATBur_0_5G38080 and AtCg00490
   KEGG R00024

45. RuBisCO, EC 4.1.1.39
   H2O, water + Ribulose 1,5-bisphosphate + CO2, carbon dioxide => 2 H+, proton + 2 3-Phosphoglycerate + rubisco carboxylation/oxygenation constraint  (chloroplast)
   Genes: ATBur_0_5G38090 and AtCg00490
   KEGG R00024

46. sedoheptulose 1,7-bisphosphate D-glyceraldehyde-3-phosphate-lyase (reversible), EC 4.1.2.13
   glycerone phosphate + Erythrose 4-phosphate => Sedoheptulose 1,7-bisphosphate  (chloroplast)
   Genes: ATBur_0_2G10110

47. sedoheptulose 1,7-bisphosphate D-glyceraldehyde-3-phosphate-lyase, EC 4.1.2.13
   Sedoheptulose 1,7-bisphosphate => glycerone phosphate + Erythrose 4-phosphate  (chloroplast)
   Genes: ATBur_0_2G10110

48. sedoheptulose 1,7-bisphosphate D-glyceraldehyde-3-phosphate-lyase (reversible), EC 4.1.2.13
   glycerone phosphate + Erythrose 4-phosphate => Sedoheptulose 1,7-bisphosphate  (chloroplast)
   Genes: ATBur_0_2G21050

49. sedoheptulose 1,7-bisphosphate D-glyceraldehyde-3-phosphate-lyase, EC 4.1.2.13
   Sedoheptulose 1,7-bisphosphate => glycerone phosphate + Erythrose 4-phosphate  (chloroplast)
   Genes: ATBur_0_2G21050

50. sedoheptulose 1,7-bisphosphate D-glyceraldehyde-3-phosphate-lyase (reversible), EC 4.1.2.13
   glycerone phosphate + Erythrose 4-phosphate => Sedoheptulose 1,7-bisphosphate  (chloroplast)
   Genes: ATBur_0_4G46120

51. sedoheptulose 1,7-bisphosphate D-glyceraldehyde-3-phosphate-lyase, EC 4.1.2.13
   Sedoheptulose 1,7-bisphosphate => glycerone phosphate + Erythrose 4-phosphate  (chloroplast)
   Genes: ATBur_0_4G46120

52. Sedoheptulose 1,7-bisphosphate 1-phosphohydrolase, EC 3.1.3.11, 3.1.3.37
   H2O, water + Sedoheptulose 1,7-bisphosphate => Orthophosphate + Sedoheptulose 7-phosphate  (chloroplast)
   Genes: ATBur_0_3G50990

53. D-fructose-1,6-bisphosphate D-glyceraldehyde-3-phosphate-lyase (glycerone-phosphate-forming), EC 4.1.2.13
   Fructose 1,6-bisphosphate => 4 H+, proton + glycerone phosphate + Glyceraldehyde 3-phosphate  (chloroplast)
   Genes: ATBur_0_4G46120

Genes: ATBur_0_5G57080, ATBur_0_2G21850, ATBur_0_4G39080, ATBur_0_3G49330, ATBur_0_2G20880, ATBur_0_3G13960, ATBur_0_1G24940, ATBur_0_1G71390, ATBur_0_3G35640, ATBur_0_1G21660, ATBur_0_1G41780, ATBur_0_2G44000, ATBur_0_3G55600, ATBur_0_2G10110, ATBur_0_2G21050, ATBur_0_4G46120, ATBur_0_1G51190, ATBur_0_3G21650, ATBur_0_3G50990, ATBur_0_1G59650, AtCg00490, ATBur_0_5G38070, ATBur_0_5G38080, ATBur_0_5G38090, ATBur_0_1G38440

Subsystem: Calvin-Benson cycle